# 2-Oxocarboxylic acid metabolism - Sodalis ligni
KEGG pathway slig01210
Organism: Sodalis ligni (Prokaryotes > Bacteria > Enterobacteria > Sodalis)
Projected from a reference pathway through KEGG orthologs, so not all of it need apply to this organism.
Class: Pathway map

2-Oxocarboxylic acids, also called 2-oxo acids and alpha-keto acids, are the most elementary set of metabolites that includes pyruvate (2-oxopropanoate), 2-oxobutanoate, oxaloacetate (2-oxosuccinate) and 2-oxoglutarate. This diagram illustrates the architecture of chain extension and modification reaction modules for 2-oxocarboxylic acids. The chain extension module RM001 is a tricarboxylic pathway where acetyl-CoA derived carbon is used to extend the chain length by one. The chain modification modules RM002 (including RM032) and RM033, together with a reductive amination step (RC00006 or RC00036), generate basic and branched-chain amino acids, respectively. The modification module RM030 is used in the biosynthesis of glucosinolates, a class of plant secondary metabolites, for conversion to oxime followed by addition of thio-glucose moiety. Furthermore, the chain extension from 2-oxoadipate to 2-oxosuberate is followed by coenzyme B biosynthesis in methonogenic archaea.

[Valine/isoleucine biosynthesis, pyruvate => valine / 2-oxobutanoate => isoleucine (module M00019, complete in this genome)]
(1) Pyruvate => (S)-2-Acetolactate. (S)-2-Acetolactate + CO2 <=> 2 Pyruvate (R00226, EC 2.2.1.6). Catalysed by acetolactate synthase I/II/III large subunit: GTU79_01350, ilvI (GTU79_23235); acetolactate synthase I/III small subunit: ilvN (GTU79_23230); acetolactate synthase II small subunit: ilvM (GTU79_01355).
(2) (S)-2-Acetolactate <=> 3-Hydroxy-3-methyl-2-oxobutanoic acid (R05071, EC 1.1.1.86). Catalysed by ketol-acid reductoisomerase: ilvC (GTU79_01385).
(3) 3-Hydroxy-3-methyl-2-oxobutanoic acid => (R)-2,3-Dihydroxy-3-methylbutanoate. (R)-2,3-Dihydroxy-3-methylbutanoate + NADP+ <=> 3-Hydroxy-3-methyl-2-oxobutanoic acid + NADPH + H+ (R04440, EC 1.1.1.86). Catalysed by ketol-acid reductoisomerase: ilvC.
* Alternative to steps 2-3: (S)-2-Acetolactate => (R)-2,3-Dihydroxy-3-methylbutanoate. (R)-2,3-Dihydroxy-3-methylbutanoate + NADP+ <=> (S)-2-Acetolactate + NADPH + H+ (R04439, EC 1.1.1.86). Catalysed by ketol-acid reductoisomerase: ilvC.
(4) (R)-2,3-Dihydroxy-3-methylbutanoate => 3-Methyl-2-oxobutanoic acid. (R)-2,3-Dihydroxy-3-methylbutanoate <=> 3-Methyl-2-oxobutanoic acid + H2O (R04441, EC 4.2.1.9). Catalysed by dihydroxy-acid dehydratase: ilvD (GTU79_01365).
(5) 3-Methyl-2-oxobutanoic acid <=> L-Valine. L-Valine + 2-Oxoglutarate <=> 3-Methyl-2-oxobutanoic acid + L-Glutamate (R01214, EC 2.6.1.42). Catalysed by branched-chain amino acid aminotransferase: GTU79_01360.
(6) New starting compound: 2-Oxobutanoate => (S)-2-Aceto-2-hydroxybutanoate. Pyruvate + 2-Oxobutanoate <=> (S)-2-Aceto-2-hydroxybutanoate + CO2 (R08648, EC 2.2.1.6). Catalysed by acetolactate synthase I/II/III large subunit: GTU79_01350, ilvI; acetolactate synthase I/III small subunit: ilvN; acetolactate synthase II small subunit: ilvM.
(7) (S)-2-Aceto-2-hydroxybutanoate <=> (R)-3-Hydroxy-3-methyl-2-oxopentanoate (R05069, EC 1.1.1.86). Catalysed by ketol-acid reductoisomerase: ilvC.
(8) (R)-3-Hydroxy-3-methyl-2-oxopentanoate => (R)-2,3-Dihydroxy-3-methylpentanoate. (R)-2,3-Dihydroxy-3-methylpentanoate + NADP+ <=> (R)-3-Hydroxy-3-methyl-2-oxopentanoate + NADPH + H+ (R05068, EC 1.1.1.86). Catalysed by ketol-acid reductoisomerase: ilvC.
(9) (R)-2,3-Dihydroxy-3-methylpentanoate => (S)-3-Methyl-2-oxopentanoic acid. (R)-2,3-Dihydroxy-3-methylpentanoate <=> (S)-3-Methyl-2-oxopentanoic acid + H2O (R05070, EC 4.2.1.9). Catalysed by dihydroxy-acid dehydratase: ilvD.
(10) (S)-3-Methyl-2-oxopentanoic acid <=> L-Isoleucine. L-Isoleucine + 2-Oxoglutarate <=> (S)-3-Methyl-2-oxopentanoic acid + L-Glutamate (R02199, EC 2.6.1.42). Catalysed by branched-chain amino acid aminotransferase: GTU79_01360.

[Citrate cycle, first carbon oxidation, oxaloacetate => 2-oxoglutarate (module M00010, complete in this genome)]
(1) Oxaloacetate + Acetyl-CoA => Citrate. Citrate + CoA <=> Acetyl-CoA + H2O + Oxaloacetate (R00351, EC 2.3.3.1). Catalysed by citrate synthase: GTU79_07645, GTU79_18100.
(2) Citrate => Isocitrate. Citrate <=> cis-Aconitate + H2O (R01325, EC 4.2.1.3). Catalysed by aconitate hydratase 2 / 2-methylisocitrate dehydratase: acnB (GTU79_23015). Then: Isocitrate <=> cis-Aconitate + H2O (R01900, EC 4.2.1.3). Catalysed by aconitate hydratase 2 / 2-methylisocitrate dehydratase: acnB. Alternatively: Citrate <=> Isocitrate (R01324, EC 4.2.1.3). Catalysed by aconitate hydratase 2 / 2-methylisocitrate dehydratase: acnB.
(3) Isocitrate => 2-Oxoglutarate. Isocitrate + NADP+ <=> Oxalosuccinate + NADPH + H+ (R01899, EC 1.1.1.42). Catalysed by isocitrate dehydrogenase: GTU79_07050. Then: Oxalosuccinate <=> 2-Oxoglutarate + CO2 (R00268, EC 1.1.1.42). Catalysed by isocitrate dehydrogenase: GTU79_07050. Alternatively: Isocitrate + NADP+ <=> 2-Oxoglutarate + CO2 + NADPH + H+ (R00267, EC 1.1.1.42). Catalysed by isocitrate dehydrogenase: GTU79_07050.

[Ornithine biosynthesis, glutamate => ornithine (module M00028, complete in this genome)]
(1) L-Glutamate => N-Acetyl-L-glutamate. Acetyl-CoA + L-Glutamate <=> CoA + N-Acetyl-L-glutamate (R00259, EC 2.3.1.1). Catalysed by amino-acid N-acetyltransferase: argA (GTU79_04970).
(2) N-Acetyl-L-glutamate => N-Acetyl-L-glutamate 5-phosphate. ATP + N-Acetyl-L-glutamate <=> ADP + N-Acetyl-L-glutamate 5-phosphate (R02649, EC 2.7.2.8). Catalysed by acetylglutamate kinase: argB (GTU79_28425).
(3) N-Acetyl-L-glutamate 5-phosphate => N-Acetyl-L-glutamate 5-semialdehyde. N-Acetyl-L-glutamate 5-semialdehyde + Orthophosphate + NADP+ <=> N-Acetyl-L-glutamate 5-phosphate + NADPH + H+ (R03443, EC 1.2.1.38). Catalysed by N-acetyl-gamma-glutamyl-phosphate reductase: argC (GTU79_28430).
(4) N-Acetyl-L-glutamate 5-semialdehyde => N-Acetylornithine. N-Acetylornithine + 2-Oxoglutarate <=> N-Acetyl-L-glutamate 5-semialdehyde + L-Glutamate (R02283, EC 2.6.1.11). Catalysed by acetylornithine/N-succinyldiaminopimelate aminotransferase: GTU79_02385.
(5) N-Acetylornithine => L-Ornithine. N-Acetylornithine + H2O <=> Acetate + L-Ornithine (R00669, EC 3.5.1.16). Catalysed by acetylornithine deacetylase: GTU79_04765, argE (GTU79_12315), argE (GTU79_28435).

[Leucine biosynthesis, 2-oxoisovalerate => 2-oxoisocaproate (module M00432, complete in this genome)]
(1) 3-Methyl-2-oxobutanoic acid + Acetyl-CoA => alpha-Isopropylmalate. alpha-Isopropylmalate + CoA <=> Acetyl-CoA + 3-Methyl-2-oxobutanoic acid + H2O (R01213, EC 2.3.3.13). Catalysed by 2-isopropylmalate synthase: leuA (GTU79_23240).
(2) alpha-Isopropylmalate => (2R,3S)-3-Isopropylmalate. alpha-Isopropylmalate <=> 2-Isopropylmaleate + H2O (R03968, EC 4.2.1.33). Catalysed by 3-isopropylmalate/(R)-2-methylmalate dehydratase large subunit: GTU79_10020, leuC (GTU79_23250); 3-isopropylmalate/(R)-2-methylmalate dehydratase small subunit: leuD (GTU79_10025), leuD (GTU79_23255). Then: (2R,3S)-3-Isopropylmalate <=> 2-Isopropylmaleate + H2O (R04001, EC 4.2.1.33). Catalysed by 3-isopropylmalate/(R)-2-methylmalate dehydratase large subunit: GTU79_10020, leuC; 3-isopropylmalate/(R)-2-methylmalate dehydratase small subunit: leuD.
(3) (2R,3S)-3-Isopropylmalate => 4-Methyl-2-oxopentanoate. (2R,3S)-3-Isopropylmalate + NAD+ <=> (2S)-2-Isopropyl-3-oxosuccinate + NADH + H+ (R04426, EC 1.1.1.85). Catalysed by 3-isopropylmalate dehydrogenase: leuB (GTU79_23245). Then: 4-Methyl-2-oxopentanoate + CO2 <=> (2S)-2-Isopropyl-3-oxosuccinate (R01652). Non-enzymatic.

[Pyruvate oxidation, pyruvate => acetyl-CoA (module M00307, complete in this genome)]
(1) Pyruvate + Thiamin diphosphate => 2-(alpha-Hydroxyethyl)thiamine diphosphate. Pyruvate + Thiamin diphosphate <=> 2-(alpha-Hydroxyethyl)thiamine diphosphate + CO2 (R00014, EC 1.2.4.1, 2.2.1.6). Catalysed by pyruvate dehydrogenase E1 component: aceE (GTU79_23030); acetolactate synthase I/II/III large subunit: GTU79_01350, ilvI; acetolactate synthase I/III small subunit: ilvN; acetolactate synthase II small subunit: ilvM.
(2) 2-(alpha-Hydroxyethyl)thiamine diphosphate + Enzyme N6-(lipoyl)lysine <=> [Dihydrolipoyllysine-residue acetyltransferase] S-acetyldihydrolipoyllysine + Thiamin diphosphate (R03270, EC 1.2.4.1). Catalysed by pyruvate dehydrogenase E1 component: aceE.
(3) [Dihydrolipoyllysine-residue acetyltransferase] S-acetyldihydrolipoyllysine => Acetyl-CoA + Enzyme N6-(dihydrolipoyl)lysine. Acetyl-CoA + Enzyme N6-(dihydrolipoyl)lysine <=> CoA + [Dihydrolipoyllysine-residue acetyltransferase] S-acetyldihydrolipoyllysine (R02569, EC 2.3.1.12). Catalysed by pyruvate dehydrogenase E2 component (dihydrolipoyllysine-residue acetyltransferase): aceF (GTU79_23025).
* Alternative to steps 1-3: Pyruvate => Acetyl-CoA. Pyruvate + CoA + NAD+ <=> Acetyl-CoA + CO2 + NADH + H+ (R00209, EC 1.2.1.104). Catalysed by pyruvate dehydrogenase E1 component: aceE; dihydrolipoyl dehydrogenase: lpdA (GTU79_23020); pyruvate dehydrogenase E2 component (dihydrolipoyllysine-residue acetyltransferase): aceF. Alternatively: 2 Reduced ferredoxin + Acetyl-CoA + CO2 + 2 H+ <=> 2 Oxidized ferredoxin + Pyruvate + CoA (R01196, EC 1.2.7.1). Catalysed by pyruvate-ferredoxin/flavodoxin oxidoreductase: GTU79_10600, nifJ (GTU79_15130). Alternatively: Pyruvate + CoA + Oxidized flavodoxin <=> Acetyl-CoA + CO2 + Reduced flavodoxin (R10866, EC 1.2.8.1). Catalysed by pyruvate-ferredoxin/flavodoxin oxidoreductase: GTU79_10600, nifJ.
(4) Enzyme N6-(dihydrolipoyl)lysine => Enzyme N6-(lipoyl)lysine. Enzyme N6-(dihydrolipoyl)lysine + NAD+ <=> Enzyme N6-(lipoyl)lysine + NADH + H+ (R07618, EC 1.8.1.4). Catalysed by dihydrolipoyl dehydrogenase: lpdA.

[Isoleucine biosynthesis, pyruvate => 2-oxobutanoate (module M00535, partly present)]
(1) Pyruvate => (R)-2-Methylmalate. Reaction R07399. No gene is listed for this step.
(2) (R)-2-Methylmalate => 2-Methylmaleate. (R)-2-Methylmalate <=> 2-Methylmaleate + H2O (R03896, EC 4.2.1.35). Catalysed by 3-isopropylmalate/(R)-2-methylmalate dehydratase large subunit: GTU79_10020, leuC; 3-isopropylmalate/(R)-2-methylmalate dehydratase small subunit: leuD.
(3) 2-Methylmaleate => D-erythro-3-Methylmalate. 2-Methylmaleate + H2O <=> D-erythro-3-Methylmalate (R03898, EC 4.2.1.35). Catalysed by 3-isopropylmalate/(R)-2-methylmalate dehydratase large subunit: GTU79_10020, leuC; 3-isopropylmalate/(R)-2-methylmalate dehydratase small subunit: leuD.
(4) D-erythro-3-Methylmalate => 2-Oxobutanoate. 2-Oxobutanoate + CO2 + NADH + H+ <=> D-erythro-3-Methylmalate + NAD+ (R00994, EC 1.1.1.85). Catalysed by 3-isopropylmalate dehydrogenase: leuB.

[Further reactions]
* L-Aspartate => 4-Phospho-L-aspartate. ATP + L-Aspartate <=> ADP + 4-Phospho-L-aspartate (R00480, EC 2.7.2.4). Catalysed by aspartate kinase: lysC (GTU79_27945).
* 4-Phospho-L-aspartate => L-Aspartate 4-semialdehyde. L-Aspartate 4-semialdehyde + Orthophosphate + NADP+ <=> 4-Phospho-L-aspartate + NADPH + H+ (R02291, EC 1.2.1.11). Catalysed by aspartate-semialdehyde dehydrogenase: asd (GTU79_01830).
* 2-Oxoglutarate <=> L-Glutamate. L-Alanine + 2-Oxoglutarate <=> Pyruvate + L-Glutamate (R00258, EC 2.6.1.2). Catalysed by alanine-synthesizing transaminase: GTU79_19135.
* Links 2-Oxoglutarate + L-Phenylalanine and L-Glutamate + Phenylpyruvate. L-Phenylalanine + 2-Oxoglutarate <=> Phenylpyruvate + L-Glutamate (R00694, EC 2.6.1.1). Catalysed by aspartate aminotransferase: GTU79_04740; aspartate aminotransferase: GTU79_08545.
* Links 2-Oxoglutarate + L-Tyrosine and L-Glutamate + 3-(4-Hydroxyphenyl)pyruvate. L-Tyrosine + 2-Oxoglutarate <=> 3-(4-Hydroxyphenyl)pyruvate + L-Glutamate (R00734, EC 2.6.1.1). Catalysed by aspartate aminotransferase: GTU79_04740; aspartate aminotransferase: GTU79_08545.
* 2-Oxoglutarate => Succinyl-CoA. 2-Oxoglutarate + CoA + NAD+ <=> Succinyl-CoA + CO2 + NADH + H+ (R08549, EC 1.2.1.105). Catalysed by 2-oxoglutarate dehydrogenase E1 component: sucA (GTU79_07670); dihydrolipoyl dehydrogenase: lpdA; 2-oxoglutarate dehydrogenase E2 component (dihydrolipoamide succinyltransferase): odhB (GTU79_07675).
* 2-Oxoadipate => Glutaryl-CoA. 2-Oxoadipate + CoA + NAD+ <=> Glutaryl-CoA + CO2 + NADH + H+ (R01933, EC 1.2.1.-). Catalysed by dihydrolipoyl dehydrogenase: lpdA; 2-oxoglutarate dehydrogenase E2 component (dihydrolipoamide succinyltransferase): odhB.
* 3-Methyl-2-oxobutanoic acid => 2-Methylpropanoyl-CoA. 3-Methyl-2-oxobutanoic acid + CoA + NAD+ <=> 2-Methylpropanoyl-CoA + CO2 + NADH + H+ (R01210, EC 1.2.1.25). Catalysed by dihydrolipoyl dehydrogenase: lpdA.
* 2-Oxobutanoate <=> (S)-2-Aminobutanoate. (S)-2-Aminobutanoate + 2-Oxoglutarate <=> 2-Oxobutanoate + L-Glutamate (R10991, EC 2.6.1.42). Catalysed by branched-chain amino acid aminotransferase: GTU79_01360.
* (S)-3-Methyl-2-oxopentanoic acid => (S)-2-Methylbutanoyl-CoA. (S)-3-Methyl-2-oxopentanoic acid + CoA + NAD+ <=> (S)-2-Methylbutanoyl-CoA + CO2 + NADH + H+ (R03171, EC 1.2.1.25). Catalysed by dihydrolipoyl dehydrogenase: lpdA.
* Oxaloacetate <=> L-Aspartate. L-Aspartate + 2-Oxoglutarate <=> Oxaloacetate + L-Glutamate (R00355, EC 2.6.1.1). Catalysed by aspartate aminotransferase: GTU79_04740; aspartate aminotransferase: GTU79_08545.
* alpha-Isopropylmalate => (2R,3S)-3-Isopropylmalate. (2R,3S)-3-Isopropylmalate <=> alpha-Isopropylmalate (R10170, EC 4.2.1.33). Catalysed by 3-isopropylmalate/(R)-2-methylmalate dehydratase large subunit: GTU79_10020, leuC; 3-isopropylmalate/(R)-2-methylmalate dehydratase small subunit: leuD.
* (2R,3S)-3-Isopropylmalate => 4-Methyl-2-oxopentanoate. (2R,3S)-3-Isopropylmalate + NAD+ <=> 4-Methyl-2-oxopentanoate + CO2 + NADH + H+ (R10052, EC 1.1.1.85). Catalysed by 3-isopropylmalate dehydrogenase: leuB.
* 4-Methyl-2-oxopentanoate <=> L-Leucine. L-Leucine + 2-Oxoglutarate <=> 4-Methyl-2-oxopentanoate + L-Glutamate (R01090, EC 2.6.1.42). Catalysed by branched-chain amino acid aminotransferase: GTU79_01360.
* 4-Methyl-2-oxopentanoate => 3-Methylbutanoyl-CoA. 4-Methyl-2-oxopentanoate + CoA + NAD+ <=> 3-Methylbutanoyl-CoA + CO2 + NADH + H+ (R01651, EC 1.2.1.25). Catalysed by dihydrolipoyl dehydrogenase: lpdA.
* 2-(2'-Methylthio)ethylmalic acid <=> 3-(2'-Methylthio)ethylmalic acid (R08620, EC 4.2.1.170). Catalysed by 3-isopropylmalate/(R)-2-methylmalate dehydratase large subunit: GTU79_10020, leuC.
* Links 2-Oxo-5-methylthiopentanoic acid and Homomethionine. 2-Oxo-5-methylthiopentanoic acid + L-Amino acid <=> Homomethionine + 2-Oxo acid (R08622, EC 2.6.1.-). Catalysed by branched-chain amino acid aminotransferase: GTU79_01360.
* 2-(3'-Methylthio)propylmalic acid <=> 3-(3'-Methylthio)propylmalic acid (R08624, EC 4.2.1.170). Catalysed by 3-isopropylmalate/(R)-2-methylmalate dehydratase large subunit: GTU79_10020, leuC.
* Links 2-Oxo-6-methylthiohexanoic acid and Dihomomethionine. 2-Oxo-6-methylthiohexanoic acid + L-Amino acid <=> Dihomomethionine + 2-Oxo acid (R08626, EC 2.6.1.-). Catalysed by branched-chain amino acid aminotransferase: GTU79_01360.
* 2-(4'-Methylthio)butylmalic acid <=> 3-(4'-Methylthio)butylmalic acid (R08628, EC 4.2.1.170). Catalysed by 3-isopropylmalate/(R)-2-methylmalate dehydratase large subunit: GTU79_10020, leuC.
* 2-(5'-Methylthio)pentylmalic acid <=> 3-(5'-Methylthio)pentylmalic acid (R08634, EC 4.2.1.170). Catalysed by 3-isopropylmalate/(R)-2-methylmalate dehydratase large subunit: GTU79_10020, leuC.
* 2-(6'-Methylthio)hexylmalic acid <=> 3-(6'-Methylthio)hexylmalic acid (R08641, EC 4.2.1.170). Catalysed by 3-isopropylmalate/(R)-2-methylmalate dehydratase large subunit: GTU79_10020, leuC.
* 2-(7'-Methylthio)heptylmalic acid <=> 3-(7'-Methylthio)heptylmalic acid (R08645, EC 4.2.1.170). Catalysed by 3-isopropylmalate/(R)-2-methylmalate dehydratase large subunit: GTU79_10020, leuC.

[Modules complete in this genome]
* Valine/isoleucine biosynthesis, pyruvate => valine / 2-oxobutanoate => isoleucine (M00019)
* Ornithine biosynthesis, glutamate => ornithine (M00028)
* Citrate cycle, first carbon oxidation, oxaloacetate => 2-oxoglutarate (M00010)
* Citrate cycle, second carbon oxidation, 2-oxoglutarate => oxaloacetate (M00011)
* Leucine biosynthesis, 2-oxoisovalerate => 2-oxoisocaproate (M00432)
* Pyruvate oxidation, pyruvate => acetyl-CoA (M00307)

[Related pathways]
* Citrate cycle (TCA cycle); Arginine biosynthesis; Alanine, aspartate and glutamate metabolism; Glycine, serine and threonine metabolism; Cysteine and methionine metabolism; Valine, leucine and isoleucine biosynthesis; Lysine biosynthesis; Lysine degradation; Pyruvate metabolism; Propanoate metabolism; Methane metabolism
